One subsystem of EMBL GEMs Lactobacillus brevis ATCC 367, a genome-scale metabolic model of Lactobacillus brevis ATCC 367: 5 reactions and 2 genes.
The model file names no subsystems; reactions are grouped by the subsystem or pathway that their identifiers have in BiGG, VMH, KEGG or MetaCyc, so a group may be only a fragment of its pathway.

1. Acetoin dehydrogenase, EC 1.1.1.303
   NAD+ + R Acetoin => H+ + NADH + Diacetyl  (cytosol)
   Genes: WP_011666988.1

2. Acetoin dehydrogenase
   NADP+ + R Acetoin => H+ + NADPH + Diacetyl  (cytosol)
   Genes: WP_011666988.1

3. Butyrate kinase, EC 2.7.2.7
   ATP + Butyrate (n-C4:0) => ADP + Butanoyl phosphate  (cytosol)

4. Phosphate butyryltransferase, EC 2.3.1.19
   Butanoyl-CoA + Phosphate <=> CoA + Butanoyl phosphate  (cytosol)
   Genes: WP_011667449.1

5. HCO3 equilibration reaction, EC 4.2.1.1
   CO2 + H2O <=> H+ + Bicarbonate  (cytosol)
   Genes: none (spontaneous)

Genes: WP_011666988.1, WP_011667449.1

Subsystem: Butanoate metabolism